One subsystem of Caulobacter crescentus CB15 SEED model (ModelSEED/ProjectNotebooks), a genome-scale metabolic model of Caulobacter vibrioides CB15: 5 reactions and 2 genes.

1. D-Glycerate:NADP+ 2-oxidoreductase, EC 1.1.1.26
   NAD + Glycerate <=> NADH + H+ + Hydroxypyruvate  (cytosol)
   Genes: peg.3696

2. D-Glycerate:NADP+ 2-oxidoreductase, EC 1.1.1.79
   NADP + Glycerate <=> NADPH + H+ + Hydroxypyruvate  (cytosol)
   Genes: peg.3696

3. 2-Phosphoglycolate phosphohydrolase, EC 3.1.3.18
   H2O + 2-Phosphoglycolate => Phosphate + H+ + Glycolate  (cytosol)
   Genes: peg.2288

4. Glycolate:NAD+ oxidoreductase, EC 1.1.1.26
   NAD + Glycolate <=> NADH + Glyoxalate + H+  (cytosol)
   Genes: peg.3696

5. Glycolate:NADP+ oxidoreductase, EC 1.1.1.79
   NADP + Glycolate <=> NADPH + Glyoxalate + H+  (cytosol)
   Genes: peg.3696

Genes: peg.3696, peg.2288

Subsystem: Glycolate, glyoxylate interconversions